# Biosynthesis of various antibiotics - Pseudomonas protegens CHA0
KEGG pathway pprc00998
Organism: Pseudomonas protegens CHA0 (Prokaryotes > Bacteria > other Gammaproteobacteria > Pseudomonas)
Genes are placed on KEGG's reference pathway by orthology. The organism may not use every step.
Class: Metabolism > Biosynthesis of other secondary metabolites

[Reactions]
- Anthraniloyl-CoA => 2-Methylquinolin-4-ol. Anthraniloyl-CoA + 2 Malonyl-CoA <=> 2-Methylquinolin-4-ol + 3 CO2 + 3 CoA (R12049, EC 2.3.1.-). Catalysed by acyl carrier protein: PFLCHA0_c04840, acpC (PFLCHA0_c04850), acpP (PFLCHA0_c18340).
- Phosphoenolpyruvate <=> 3-Phosphonopyruvate (R00661, EC 5.4.2.9). Catalysed by phosphoenolpyruvate phosphomutase: pphA (PFLCHA0_c21830).
